SRR9219824.asm1 (Gibbons-Lab/2021_microbiome_course_data): Nitrogen metabolism
Organism: an organism or community that the file does not name
6 reactions and 4 genes.
The model file names no subsystems; reactions are grouped by the subsystem or pathway that their identifiers have in BiGG, VMH, KEGG or MetaCyc, so a group may be only a fragment of its pathway.

- Allantoin + H2O -> Allantoate + H+ in the cytosol. Allantoinase (EC 3.5.2.5), encoded by k141_20_333.
- CO2 + H2O <-> Carbonic acid in the cytosol. Carboxylic acid dissociation, encoded by k141_41_37.
- 2 H+ [periplasm] + Nitrite [periplasm] + 3 Ubiquinol-8 [cytosol] -> 2 H2O [periplasm] + Ammonium [periplasm] + 3 Ubiquinone-8 [cytosol]. Nitrite Reductase (Ubiquinole-8, periplasm), no gene assigned.
- H2O + 2 H+ + (-)-Ureidoglycolate -> CO2 + Glyoxylate + 2 Ammonium in the cytosol. Ureidoglycolate hydrolase (EC 3.5.1.116, 3.5.3.19), no gene assigned.
- L-Glutamate + H2O + NAD+ <-> 2-Oxoglutarate + 2 H+ + NADH + Ammonia in the cytosol. Glutamate dehydrogenase (NAD) (EC 1.4.1.2, 1.4.1.3, 1.4.1.4), encoded by k141_41_31.
- 2-Oxoglutarate + 2 Reduced ferredoxin + L-Glutamine + 2 H+ -> 2 Oxidized ferredoxin + 2 L-Glutamate in the cytosol. L-glutamate ferredoxin oxidoreductase (EC 1.4.7.1), encoded by k141_20_321.